A KEGG organism pathway
Organism: Lysobacter antibioticus 76 (Prokaryotes > Bacteria > other Gammaproteobacteria > Lysobacter)
The steps and any description are KEGG's general ones. This genome's genes are matched to them by orthology.

Genes:
- dnaQ (LA76x_3542): DNA polymerase III, epsilon subunit [K02342; EC 2.7.7.7]
- LA76x_1904: DNA polymerase III, &alpha subunit [K02337; EC 2.7.7.7]
- dnaX (LA76x_3517): DNA polymerase III, subunit gamma and tau [K02343; EC 2.7.7.7]
- holB (LA76x_3494): DNA polymerase III, delta' subunit [K02341; EC 2.7.7.7]
- holA (LA76x_1862): DNA polymerase III, delta subunit [K02340; EC 2.7.7.7]
- LA76x_1112: DNA polymerase III chi subunit, HolC family protein [K02339; EC 2.7.7.7]
- dnaN (LA76x_0002): DNA polymerase III, beta subunit [K02338; EC 2.7.7.7]
- dnaB (LA76x_1329): replicative DNA helicase [K02314; EC 5.6.2.3]
- dnaB (LA76x_2571): replicative DNA helicase [K02314; EC 5.6.2.3]
- dnaG (LA76x_4583): DNA primase [K02316; EC 2.7.7.101]
- ssb (LA76x_1658): single-stranded DNA-binding family protein [K03111]
- LA76x_3543: RNase H family protein [K03469; EC 3.1.26.4]
- LA76x_1908: ribonuclease HII family protein [K03470; EC 3.1.26.4]
- polA (LA76x_0279): DNA polymerase I family protein [K02335; EC 2.7.7.7]
- ligA (LA76x_2465): DNA ligase, NAD-dependent [K01972; EC 6.5.1.2]

The pathway described above: DNA replication - Lysobacter antibioticus 76
KEGG pathway lab03030
Class: Genetic Information Processing > Replication and repair

A complex network of interacting proteins and enzymes is required for DNA replication. Generally, DNA replication follows a multistep enzymatic pathway. At the DNA replication fork, a DNA helicase (DnaB or MCM complex) precedes the DNA synthetic machinery and unwinds the duplex parental DNA in cooperation with the SSB or RPA. On the leading strand, replication occurs continuously in a 5 to 3 direction, whereas on the lagging strand, DNA replication occurs discontinuously by synthesis and joining of short Okazaki fragments. In prokaryotes, the leading strand replication apparatus consists of a DNA polymerase (pol III core), a sliding clamp (beta), and a clamp loader (gamma delta complex). The DNA primase (DnaG) is needed to form RNA primers. Normally, during replication of the lagging-strand DNA template, an RNA primer is removed either by an RNase H or by the 5 to 3 exonuclease activity of DNA pol I, and the DNA ligase joins the Okazaki fragments. In eukaryotes, three DNA polymerases (alpha, delta, and epsilon) have been identified. DNA primase forms a permanent complex with DNA polymerase alpha. PCNA and RFC function as a clamp and a clamp loader. FEN 1 and RNase H1 remove the RNA from the Okazaki fragments and DNA ligase I joins the DNA.
